One subsystem of Thermotoga_maritima_MSB8_SEED_model (Waschina/gapseqEval), a genome-scale metabolic model of Thermotoga maritima MSB8: 14 reactions and 14 genes.
The model file names no subsystems; reactions are grouped by the subsystem or pathway that their identifiers have in BiGG, VMH, KEGG or MetaCyc, so a group may be only a fragment of its pathway.

1. 2 dehydro 3 deoxy D gluconate 6 phosphate D glyceraldehyde 3 phosphate lyase, EC 4.1.2.-, 4.1.2.14
   2-Keto-3-deoxy-6-phosphogluconate <-> Pyruvate + Glyceraldehyde3-phosphate  (cytosol_0)
   Genes: fig|243274.17.peg.65 and fig|243274.17.peg.65

2. sedoheptulose 7 phosphate D glyceraldehyde 3 phosphate glyceronetransferase, EC 2.2.1.2
   Glyceraldehyde3-phosphate + Sedoheptulose7-phosphate <-> D-fructose-6-phosphate + D-Erythrose4-phosphate  (cytosol_0)
   Genes: fig|243274.17.peg.292

3. 2 deoxy D ribose 5 phosphate acetaldehyde lyase D glyceraldehyde 3 phosphate forming, EC 4.1.2.4
   deoxyribose-5-phosphate <-> Acetaldehyde + Glyceraldehyde3-phosphate  (cytosol_0)
   Genes: fig|243274.17.peg.1567

4. Sedoheptulose 7 phosphate D glyceraldehyde 3 phosphate glycolaldehyde transferase, EC 2.2.1.1
   Glyceraldehyde3-phosphate + Sedoheptulose7-phosphate <-> ribose-5-phosphate + D-Xylulose5-phosphate  (cytosol_0)
   Genes: fig|243274.17.peg.1771 or fig|243274.17.peg.954 or fig|243274.17.peg.955

5. ATP:D-ribose 5-phosphotransferase, EC 2.7.1.15
   ATP + D-Ribose <-> ADP + H+ + ribose-5-phosphate  (cytosol_0)
   Genes: fig|243274.17.peg.961

6. ATP D ribose 5 phosphate diphosphotransferase, EC 2.7.6.1
   ATP + ribose-5-phosphate <-> AMP + H+ + PRPP  (cytosol_0)
   Genes: fig|243274.17.peg.1637

7. D-Ribose 1,5-phosphomutase, EC 5.4.2.2, 5.4.2.7
   Ribose 1-phosphate <-> ribose-5-phosphate  (cytosol_0)
   Genes: fig|243274.17.peg.165

8. D-Ribulose-5-phosphate 3-epimerase, EC 5.1.3.1
   D-Ribulose5-phosphate <-> D-Xylulose5-phosphate  (cytosol_0)
   Genes: fig|243274.17.peg.1726

9. 2-Deoxy-D-ribose 1-phosphate 1,5-phosphomutase, EC 5.4.2.7
   deoxyribose-1-phosphate <-> deoxyribose-5-phosphate  (cytosol_0)
   Genes: fig|243274.17.peg.165

10. Deoxyribokinase, EC 2.7.1.15
   ADP + H+ + deoxyribose-5-phosphate <-> ATP + Thyminose  (cytosol_0)
   Genes: fig|243274.17.peg.961

11. ATP:D-Gluconate 6-phosphotransferase, EC 2.7.1.12
   ATP + GLCN <-> ADP + H+ + 6-Phospho-D-gluconate  (cytosol_0)
   Genes: fig|243274.17.peg.441 or fig|243274.17.peg.441

12. 6-Phospho-D-gluconate:NADP+ 2-oxidoreductase (decarboxylating), EC 1.1.1.351, 1.1.1.44
   NADP + 6-Phospho-D-gluconate -> NADPH + CO2 + D-Ribulose5-phosphate  (cytosol_0)
   Genes: fig|243274.17.peg.436

13. beta-D-Glucose-6-phosphate:NADP+ 1-oxoreductase, EC 1.1.1.49
   NADP + beta-D-Glucose 6-phosphate <-> NADPH + H+ + 6-phospho-D-glucono-1-5-lactone  (cytosol_0)
   Genes: fig|243274.17.peg.1160

14. 6-Phospho-D-glucono-1,5-lactone lactonohydrolase, EC 3.1.1.31
   H2O + 6-phospho-D-glucono-1-5-lactone -> H+ + 6-Phospho-D-gluconate  (cytosol_0)
   Genes: fig|243274.17.peg.1159

Subsystem: Pentose phosphate pathway